One subsystem of AGORA2 Bacillus thuringiensis MC28, a genome-scale metabolic model of Bacillus thuringiensis MC28, version 2.01: 3 reactions and 4 genes.

reaction | equation | compartment | EC | gene rule | PMID
D-glycero-D-manno-heptose 1,7-bisphosphate phosphatase | D-Glycero-D-manno-heptose 1,7-bisphosphate + H2O -> D-Glycero-D-manno-heptose 1-phosphate + phosphate | cytosol | 3.1.3.82, 3.1.3.83 | MC28_RS06975 | -
3-deoxy-manno-octulosonate cytidylyltransferase | CTP + 3-Deoxy-D-manno-2-octulosonate -> CMP-3-deoxy-D-manno-octulosonate + Diphosphate | cytosol | 2.7.7.38 | MC28_RS31595 | -
dTDP-4-dehydrorhamnose reductase, reversible | dTDP-4-dehydro-6-deoxy-L-mannose(2-) + H+ + NADPH <-> dTDP-L-rhamnose + NADP+ | cytosol | 1.1.1.133 | MC28_RS02210 or MC28_RS30970 | -

Subsystem: Lipopolysaccharide biosynthesis